Valine, leucine and isoleucine biosynthesis in Chlamydia psittaci 02DC15
Subsystem of Path2Models BMID000000142351, a genome-scale metabolic model of Chlamydia psittaci 02DC15. It holds 7 reactions and 1 gene.
The model assigns no subsystems; reactions are grouped by the KEGG pathway of their KEGG reaction, so a group may be only a fragment of its pathway. Arrows are two-way because the pipeline did not curate directions.

- 3-methyl-2-oxobutanoate + L-alanine zwitterion <=> L-valine zwitterion + pyruvate in the intracellular. L-Valine:pyruvate aminotransferase (EC 2.6.1.66), encoded by CPS0B_0902.
- H(+) + NADH(2-) + NH4(+) + 3-methyl-2-oxobutanoate <=> L-valine zwitterion + H2O + NAD(+) in the intracellular. L-Valine:NAD+ oxidoreductase(deaminating) (EC 1.4.1.23, 1.4.1.9), encoded by CPS0B_0902.
- H(+) + NADH(2-) + NH4(+) + 4-methyl-2-oxopentanoate <=> L-leucine zwitterion + H2O + NAD(+) in the intracellular. L-leucine:NAD+ oxidoreductase (deaminating) (EC 1.4.1.9), encoded by CPS0B_0902.
- 4-methyl-2-oxopentanoate + L-glutamate <=> L-leucine zwitterion + 2-oxoglutarate in the intracellular. L-Leucine:2-oxoglutarate aminotransferase (EC 2.6.1.42, 2.6.1.6, 2.6.1.67), encoded by CPS0B_0902.
- 3-methyl-2-oxobutanoate + L-glutamate <=> L-valine zwitterion + 2-oxoglutarate in the intracellular. L-Valine:2-oxoglutarate aminotransferase (EC 2.6.1.42, 2.6.1.6), encoded by CPS0B_0902.
- 2-oxoglutarate + L-isoleucine zwitterion <=> (S)-3-methyl-2-oxovalerate + L-glutamate in the intracellular. L-Isoleucine:2-oxoglutarate aminotransferase (EC 2.6.1.42, 2.6.1.67), encoded by CPS0B_0902.
- H2O + L-isoleucine zwitterion + NAD(+) <=> H(+) + NADH(2-) + NH4(+) + (S)-3-methyl-2-oxovalerate in the intracellular. L-Isoleucine:NAD+ oxidoreductase(deaminating) (EC 1.4.1.9), encoded by CPS0B_0902.